Transport, Inner Membrane in Rubrobacter radiotolerans
Subsystem of KBase model GCF_000661895.1, a genome-scale metabolic model of Rubrobacter radiotolerans. It holds 26 reactions and 31 genes.
The model file names no subsystems; reactions are grouped by the subsystem or pathway that their identifiers have in BiGG, VMH, KEGG or MetaCyc, so a group may be only a fragment of its pathway.

1. Cob(1)alamin transport via ABC system (rxn10147_c0), EC 3.6.3.33
   H2O [cytosol] + ATP [cytosol] + Cbl [extracellular space] => ADP [cytosol] + Phosphate [cytosol] + H+ [cytosol] + Cbl [cytosol]
   Genes: RRADSPS_RS02085 and RRADSPS_RS02205

2. D-glucosamine transport via PEP:Pyr PTS (rxn05569_c0)
   Phosphoenolpyruvate [cytosol] + GLUM [extracellular space] <=> Pyruvate [cytosol] + D-Glucosamine phosphate [cytosol]
   Genes: RRADSPS_RS08320

3. D-fructose transport via PEP:Pyr PTS (rxn05560_c0)
   Phosphoenolpyruvate [cytosol] + D-Fructose [extracellular space] <=> Pyruvate [cytosol] + D-fructose-1-phosphate [cytosol]
   Genes: RRADSPS_RS08320

4. mannitol transport via PEP:Pyr PTS (rxn05617_c0)
   Phosphoenolpyruvate [cytosol] + D-Mannitol [extracellular space] <=> Pyruvate [cytosol] + D-mannitol-1-phosphate [cytosol]
   Genes: RRADSPS_RS01755 and RRADSPS_RS08320

5. maltose transport via PEP:Pyr PTS (rxn05607_c0)
   Phosphoenolpyruvate [cytosol] + Maltose [extracellular space] <=> Pyruvate [cytosol] + maltose-6-phosphate [cytosol]
   Genes: RRADSPS_RS08320

6. sucrose transport via PEP:Pyr PTS (rxn05655_c0)
   Phosphoenolpyruvate [cytosol] + Sucrose [extracellular space] <=> Pyruvate [cytosol] + 6-Phosphosucrose [cytosol]
   Genes: RRADSPS_RS08320

7. Galactitol transport via PEP:Pyr PTS (rxn05567_c0)
   Phosphoenolpyruvate [cytosol] + Dulcose [extracellular space] <=> Pyruvate [cytosol] + Galactitol 1-phosphate [cytosol]
   Genes: RRADSPS_RS08320

8. N-Acetyl-D-glucosamine transport via PEP:Pyr PTS (rxn05485_c0)
   Phosphoenolpyruvate [cytosol] + N-Acetyl-D-glucosamine [extracellular space] <=> Pyruvate [cytosol] + N-Acetyl-D-glucosamine 6-phosphate [cytosol]
   Genes: RRADSPS_RS08320

9. arbutin transport via PEP:Pyr PTS (rxn05501_c0)
   Phosphoenolpyruvate [cytosol] + Ursin [extracellular space] <=> Pyruvate [cytosol] + Arbutin-6P [cytosol]
   Genes: RRADSPS_RS08320

10. D-sorbitol transport via PEP:Pyr PTS (rxn10184_c0)
   Phosphoenolpyruvate [cytosol] + Sorbitol [extracellular space] <=> Pyruvate [cytosol] + Sorbitol 6-phosphate [cytosol]
   Genes: RRADSPS_RS08280 and RRADSPS_RS08275 and RRADSPS_RS08320

11. D-mannose transport via PEP:Pyr PTS (rxn05610_c0)
   Phosphoenolpyruvate [cytosol] + D-Mannose [extracellular space] <=> Pyruvate [cytosol] + D-mannose-6-phosphate [cytosol]
   Genes: RRADSPS_RS08320

12. D-glucose transport via PEP:Pyr PTS (rxn05226_c0)
   D-Glucose [extracellular space] + Phosphoenolpyruvate [cytosol] <=> Pyruvate [cytosol] + D-glucose-6-phosphate [cytosol]
   Genes: RRADSPS_RS08320

13. trehalose transport via PEP:Pyr PTS (rxn02005_c0)
   Phosphoenolpyruvate [cytosol] + TRHL [extracellular space] <=> Pyruvate [cytosol] + Trehalose 6-phosphate [cytosol]
   Genes: RRADSPS_RS08320

14. nonpolar-amino-acid-transporting ATPase (rxn05161_c0), EC 3.6.3.22
   H2O [cytosol] + ATP [cytosol] + L-Leucine [extracellular space] => ADP [cytosol] + Phosphate [cytosol] + H+ [cytosol] + L-Leucine [cytosol]
   Genes: (RRADSPS_RS09115 and RRADSPS_RS08460) or RRADSPS_RS09125 or RRADSPS_RS09120 or RRADSPS_RS09130 or RRADSPS_RS09135

15. D-xylose transport in via proton symport (rxn05671_c0)
   H+ [extracellular space] + Xylose [extracellular space] <=> H+ [cytosol] + Xylose [cytosol]
   Genes: RRADSPS_RS15295

16. ATP phosphohydrolase (disaccharide-importing) (rxn05608_c0), EC 3.6.3.18
   H2O [cytosol] + ATP [cytosol] + Amylotriose [extracellular space] => ADP [cytosol] + Phosphate [cytosol] + H+ [cytosol] + Amylotriose [cytosol]
   Genes: RRADSPS_RS08925 and RRADSPS_RS04480 and RRADSPS_RS08910 and RRADSPS_RS08915 and RRADSPS_RS11660 and RRADSPS_RS08920 and RRADSPS_RS13505 and RRADSPS_RS10005

17. Maltose-ABC transport (rxn05170_c0), EC 3.6.3.18, 3.6.3.19, 3.A.1.1.-
   H2O [cytosol] + ATP [cytosol] + Maltose [extracellular space] => ADP [cytosol] + Phosphate [cytosol] + H+ [cytosol] + Maltose [cytosol]
   Genes: RRADSPS_RS08925 or (RRADSPS_RS04480 and RRADSPS_RS08910 and RRADSPS_RS08915 and RRADSPS_RS11660 and RRADSPS_RS08920 and RRADSPS_RS13505 and RRADSPS_RS10005)

18. ATP phosphohydrolase (polar-amino-acid-importing) (rxn05146_c0), EC 3.6.3.21
   H2O [cytosol] + ATP [cytosol] + L-Glutamate [extracellular space] => ADP [cytosol] + Phosphate [cytosol] + L-Glutamate [cytosol] + H+ [cytosol]
   Genes: RRADSPS_RS12750

19. Glycine betaine transport via ABC system (rxn05181_c0), EC 3.A.1.12.-
   H2O [cytosol] + ATP [cytosol] + BET [extracellular space] => ADP [cytosol] + Phosphate [cytosol] + H+ [cytosol] + BET [cytosol]
   Genes: RRADSPS_RS04450 or (RRADSPS_RS03200 and RRADSPS_RS04435 and RRADSPS_RS00230 and RRADSPS_RS00225)

20. nonpolar-amino-acid-transporting ATPase (rxn05165_c0), EC 3.6.3.22
   H2O [cytosol] + ATP [cytosol] + L-Proline [extracellular space] => ADP [cytosol] + Phosphate [cytosol] + H+ [cytosol] + L-Proline [cytosol]
   Genes: RRADSPS_RS04450 or (RRADSPS_RS03200 and RRADSPS_RS04435 and RRADSPS_RS00225 and RRADSPS_RS00230)

21. manganese transport in via proton symport (rxn05618_c0), EC 2.A.55.-.-
   Mn2+ [extracellular space] + H+ [extracellular space] => Mn2+ [cytosol] + H+ [cytosol]
   Genes: RRADSPS_RS12565 and RRADSPS_RS12550

22. monosaccharide-transporting ATPase (rxn05160_c0), EC 3.6.3.17
   H2O [cytosol] + ATP [cytosol] + D-Ribose [extracellular space] => ADP [cytosol] + Phosphate [cytosol] + H+ [cytosol] + D-Ribose [cytosol]
   Genes: RRADSPS_RS12440

23. maltohexaose transport via ABC system (rxn10174_c0)
   H2O [cytosol] + ATP [cytosol] + Maltohexaose [extracellular space] => ADP [cytosol] + Phosphate [cytosol] + H+ [cytosol] + Maltohexaose [cytosol]
   Genes: RRADSPS_RS08915 or RRADSPS_RS08910 or RRADSPS_RS08925 or (RRADSPS_RS04480 and RRADSPS_RS11660 and RRADSPS_RS08920 and RRADSPS_RS13505 and RRADSPS_RS10005)

24. nonpolar-amino-acid-transporting ATPase (rxn05179_c0), EC 3.6.3.22
   H2O [cytosol] + ATP [cytosol] + L-Isoleucine [extracellular space] => ADP [cytosol] + Phosphate [cytosol] + H+ [cytosol] + L-Isoleucine [cytosol]
   Genes: (RRADSPS_RS09115 and RRADSPS_RS08460) or RRADSPS_RS09125 or RRADSPS_RS09120 or RRADSPS_RS09130

25. ATP phosphohydrolase (polar-amino-acid-importing) (rxn05155_c0), EC 3.6.3.21, 7.4.2.1
   H2O [cytosol] + ATP [cytosol] + L-Glutamine [extracellular space] => ADP [cytosol] + Phosphate [cytosol] + L-Glutamine [cytosol] + H+ [cytosol]
   Genes: RRADSPS_RS12745

26. nonpolar-amino-acid-transporting ATPase (rxn05168_c0), EC 3.6.3.22
   H2O [cytosol] + ATP [cytosol] + L-Valine [extracellular space] => ADP [cytosol] + Phosphate [cytosol] + H+ [cytosol] + L-Valine [cytosol]
   Genes: (RRADSPS_RS09115 and RRADSPS_RS08460) or RRADSPS_RS09125 or RRADSPS_RS09120 or RRADSPS_RS09130